S62_minglc_871_04-11-2021 (andreas-wagner-uzh/community-assembly-2022): Riboflavin metabolism
Organism: an organism or community that the file does not name
5 reactions.
The model file names no subsystems; reactions are grouped by the subsystem or pathway that their identifiers have in BiGG, VMH, KEGG or MetaCyc, so a group may be only a fragment of its pathway.

1. GTP 7,8-8,9-dihydrolase (pyrophosphate-forming)
   3 H2O + GTP => PPi + for + 25drapp  (cytosol)

2. 2,5-Diamino-6-hydroxy-4-(5-phosphoribosylamino)-pyrimidine
   H2O + 25drapp => NH3 + 5apru  (cytosol)

3. FAD nucleotidohydrolase
   H2O + FAD => AMP + fmn  (cytosol)

4. Riboflavin-5-phosphate phosphohydrolase (acid optimum)
   H2O + fmn => Phosphate + Riboflavin  (cytosol)

5. CTP:riboflavin 5'-phosphotransferase
   CTP + Riboflavin => fmn + cdp  (cytosol)